Carbon fixation pathways in prokaryotes - Pseudomonas aeruginosa M18
KEGG pathway paf00720
Organism: Pseudomonas aeruginosa M18 (Prokaryotes > Bacteria > other Gammaproteobacteria > Pseudomonas)
The steps and any description are KEGG's general ones. This genome's genes are matched to them by orthology.
Class: Metabolism > Energy metabolism

Carbon fixation is an important pathway for autotrophs living in various environments. Plants and cyanobacteria fix CO2 as organic compounds using solar energy mainly by the reductive pentose phosphate cycle (also called Calvin cycle, Calvin-Benson cycle, or Calvin-Benson-Bassham cycle). There are, at least, five additional carbon fixation pathways known to exist in autotrophic bacteria and archaea, which differ in reducing compounds, energy source, and oxygen sensitivity of enzymes. (i) The reductive citric acid cycle (Arnon-Buchanan cycle) is found in microaerophiles and anaerobes, such as green sulfur bacteria. In one complete turn of this cycle, four molecules of CO2 are fixed by the enzymes that are sensitive to oxygen, resulting in the production of one molecule of oxaloacetate, which is itself an intermediate of the cycle. (ii) The reductive acetyl-CoA pathway (Wood-Ljungdahl pathway) is found in strictly anaerobic bacteria and archaea (Proteobacteria, Planctomycetes, Spirochaetes, and Euryarchaeota), some of which are methane-forming. A bifunctional enzyme, carbon monoxide dehydrogenase/acetyl-CoA synthase, catalyzes the reactions from CO2 to CO and from CO2 to a methyl group, and then to generate acetyl-CoA. (iii) The 3-hydroxypropionate bicycle is found in some green non-sulphur bacteria of the family Chloroflexaceae. In one complete turn of this bicycle, three molecules of bicarbonate are converted into one molecule of pyruvate. In addition, this bicycle provides the secondary benefit of useful intermediates for biosynthesis: acetyl-CoA, glyoxylate, and succinyl-CoA. (iv) The hydroxypropionate-hydroxybutyrate cycle is found in aerobic Crenarchaeota, Acidianus, Metallosphaera, and Sulfolobales. Some of the intermediates and the carboxylation reactions are the same as in the 3-hydroxypropionate bicycle. One complete turn of this cycle generates two molecules of acetyl-CoA, one of which is reutilized in the the cycle and the other is removed for cell material biosynthesis. (v) The dicarboxylate-hydroxybutyrate cycle was named after its intermediates: succinate (a kind of dicarboxylate) and hydroxybutyrate. This cycle has been found only in Ignicoccus hospitals, a strictly anaerobic hyperthermophilic archaea. Recent genome study suggests that this cycle may exist in Desulfurococcales (to which Ignicoccus belongs) and Thermoproteales (a taxon close to the origin of archaea). The first half of the cycle, from acetyl-CoA to succinate-CoA, corresponds to the reductive citric acid cycle and the latter half of the cycle, from succinate-CoA to two molecules of acetyl-CoA, corresponds to the hydroxypropionate-hydroxybutyrate cycle.

Phosphate acetyltransferase-acetate kinase pathway, acetyl-CoA => acetate (module M00579, complete in this genome)
(1) Acetyl-CoA <=> Acetyl phosphate. Acetyl-CoA + Orthophosphate <=> CoA + Acetyl phosphate (R00230, EC 2.3.1.8). Catalysed by phosphate acetyltransferase: pta (PAM18_4206).
(2) Acetyl phosphate <=> Acetate. ATP + Acetate <=> ADP + Acetyl phosphate (R00315, EC 2.7.2.1). Catalysed by acetate kinase: ackA (PAM18_4205).

Reductive citrate cycle (Arnon-Buchanan cycle) (module M00173, partly present)
(1) Acetyl-CoA => Pyruvate. Reaction R01196 or R10866. No gene is listed for this step.
(2) Pyruvate => Phosphoenolpyruvate. ATP + Pyruvate + H2O <=> AMP + Phosphoenolpyruvate + Orthophosphate (R00199, EC 2.7.9.2). Catalysed by pyruvate, water dikinase: ppsA (PAM18_3276).
(3) Phosphoenolpyruvate => Oxaloacetate. Orthophosphate + Oxaloacetate <=> H2O + Phosphoenolpyruvate + CO2 (R00345, EC 4.1.1.31). Catalysed by phosphoenolpyruvate carboxylase: ppc (PAM18_1259).
Alternative to steps 2-3: Pyruvate => Oxaloacetate. ATP + Pyruvate + HCO3- <=> ADP + Orthophosphate + Oxaloacetate (R00344, EC 6.4.1.1). Catalysed by pyruvate carboxylase subunit A: PAM18_5556; pyruvate carboxylase subunit B: PAM18_5555.
(4) Oxaloacetate => (S)-Malate. Reaction R00342. No gene is listed for this step.
(5) (S)-Malate <=> Fumarate. (S)-Malate <=> Fumarate + H2O (R01082, EC 4.2.1.2). Catalysed by fumarate hydratase, class I: PAM18_4423; fumarate hydratase, class II: fumC2 (PAM18_4186), fumC (PAM18_4561).
(6) Fumarate <=> Succinate. Quinone + Succinate <=> Hydroquinone + Fumarate (R02164, EC 1.3.5.1). Catalysed by succinate dehydrogenase flavoprotein subunit: sdhA (PAM18_3464); succinate dehydrogenase iron-sulfur subunit: sdhB (PAM18_3463); succinate dehydrogenase cytochrome b subunit: sdhC (PAM18_3466); succinate dehydrogenase membrane anchor subunit: sdhD (PAM18_3465).
(7) Succinate => Succinyl-CoA. ATP + Succinate + CoA <=> ADP + Orthophosphate + Succinyl-CoA (R00405, EC 6.2.1.5). Catalysed by succinyl-CoA synthetase alpha subunit: sucD (PAM18_3458); succinyl-CoA synthetase beta subunit: sucC (PAM18_3459).
(8) Succinyl-CoA => 2-Oxoglutarate. Reaction R01197. No gene is listed for this step.
(9) 2-Oxoglutarate => Isocitrate. Isocitrate + NADP+ <=> 2-Oxoglutarate + CO2 + NADPH + H+ (R00267, EC 1.1.1.42). Catalysed by isocitrate dehydrogenase: idh (PAM18_2351), icd (PAM18_2352).
(10) Isocitrate => cis-Aconitate. Isocitrate <=> cis-Aconitate + H2O (R01900, EC 4.2.1.3). Catalysed by aconitate hydratase: acnA (PAM18_3486); aconitate hydratase 2 / 2-methylisocitrate dehydratase: acnB (PAM18_3259).
(11) cis-Aconitate => Citrate. Citrate <=> cis-Aconitate + H2O (R01325, EC 4.2.1.3). Catalysed by aconitate hydratase: acnA; aconitate hydratase 2 / 2-methylisocitrate dehydratase: acnB.
(12) Citrate => (3S)-Citryl-CoA. Reaction R01322. No gene is listed for this step.
(13) (3S)-Citryl-CoA => Oxaloacetate + Acetyl-CoA. Reaction R00354. No gene is listed for this step.

Further reactions
Acetyl-CoA => Malonyl-CoA. ATP + Acetyl-CoA + HCO3- <=> ADP + Orthophosphate + Malonyl-CoA (R00742, EC 6.4.1.2). Catalysed by acetyl-CoA carboxylase, biotin carboxylase subunit: PAM18_0493, accC (PAM18_4959); acetyl-CoA carboxylase carboxyl transferase subunit alpha: accA (PAM18_1307); acetyl-CoA carboxylase carboxyl transferase subunit beta: accD (PAM18_1851); acetyl-CoA carboxylase biotin carboxyl carrier protein: PAM18_0492, accB (PAM18_4958).
Acetoacetyl-CoA => Acetyl-CoA. 2 Acetyl-CoA <=> CoA + Acetoacetyl-CoA (R00238, EC 2.3.1.9). Catalysed by acetyl-CoA C-acetyltransferase: PAM18_1015, PAM18_2485, atoB (PAM18_3044), PAM18_3310, PAM18_4894.
10-Formyltetrahydrofolate => 5,10-Methenyltetrahydrofolate. 5,10-Methenyltetrahydrofolate + H2O <=> 10-Formyltetrahydrofolate + H+ (R01655, EC 3.5.4.9). Catalysed by methylenetetrahydrofolate dehydrogenase (NADP+) / methenyltetrahydrofolate cyclohydrolase: folD (PAM18_3250).
5,10-Methenyltetrahydrofolate => 5,10-Methylenetetrahydrofolate. 5,10-Methylenetetrahydrofolate + NADP+ <=> 5,10-Methenyltetrahydrofolate + NADPH (R01220, EC 1.5.1.5). Catalysed by methylenetetrahydrofolate dehydrogenase (NADP+) / methenyltetrahydrofolate cyclohydrolase: folD.
5,10-Methylenetetrahydrofolate => 5-Methyltetrahydrofolate. 5-Methyltetrahydrofolate + NAD+ <=> 5,10-Methylenetetrahydrofolate + NADH + H+ (R07168, EC 1.5.1.54). Catalysed by methylenetetrahydrofolate reductase (NADH): metF (PAM18_0430).
Acetate => Acetyl-CoA. ATP + Acetate + CoA <=> AMP + Diphosphate + Acetyl-CoA (R00235, EC 6.2.1.1). Catalysed by acetyl-CoA synthetase: PAM18_2483, acsA (PAM18_4152), acsB (PAM18_4841).

Modules complete in this genome
Phosphate acetyltransferase-acetate kinase pathway, acetyl-CoA => acetate (M00579)
